Fatty acid biosynthesis in an organism or community that the file does not name
Subsystem of TBepi2057_SEED_model (joshamilton/Hamilton_acI_2017), a genome-scale metabolic model of an organism or community that the file does not name. It holds 25 reactions and 7 genes.
The model file names no subsystems; reactions are grouped by the subsystem or pathway that their identifiers have in BiGG, VMH, KEGG or MetaCyc, so a group may be only a fragment of its pathway.

reaction | equation | compartment | EC | gene rule | PMID
rxn05328_c0: Hexadecanoyl-[acyl-carrier protein]:malonyl-CoA | H+ + NADH + (2E)-Hexadecenoyl-[acp] -> hexadecanoyl-acp + NAD | cytosol_0 | 1.3.1.9 | TBepi2057_CDS_1446 | -
rxn05458_c0: hexadecanoyl-ACP:[acyl-carrier-protein] transferase | hexadecanoyl-acp + CoA <-> Palmitoyl-CoA + ACP | cytosol_0 | 2.3.1.2 | TBepi2057_CDS_1147 | -
rxn05465_c0: malonyl-ACP:[acyl-carrier-protein] transferase | ACP + Malonyl-CoA <-> Malonyl-acyl-carrierprotein- + CoA | cytosol_0 | 2.3.1.39 | TBepi2057_CDS_1147 | -
rxn05346_c0: butyryl-[acyl-carrier protein]:malonyl-[acyl-carrier-protein] | Butyryl-ACP + H+ + Malonyl-acyl-carrierprotein- -> ACP + CO2 + 3-Oxohexanoyl-[acp] | cytosol_0 | 2.3.1.86 | TBepi2057_CDS_1146 and TBepi2057_CDS_1144 | -
rxn05337_c0: (3R)-3-Hydroxyhexanoyl-[acyl-carrier-protein]:NADP+ oxidoreductase | NADP + D-3-Hydroxyhexanoyl-[acp] <-> H+ + 3-Oxohexanoyl-[acp] + NADPH | cytosol_0 | 2.3.1.86 | TBepi2057_CDS_1447 | -
rxn05349_c0: acetyl-CoA:[acyl-carrier-protein] S-acetyltransferase | ACP + Acetyl-CoA <-> CoA + Acetyl-ACP | cytosol_0 | 2.3.1.86 | TBepi2057_CDS_1146 and TBepi2057_CDS_1144 | -
rxn05347_c0: Acyl-[acyl-carrier-protein]:malonyl-[acyl-carrier-protein] | H+ + Malonyl-acyl-carrierprotein- + Acetyl-ACP -> ACP + CO2 + Acetoacetyl-ACP | cytosol_0 | 2.3.1.86 | TBepi2057_CDS_1146 and TBepi2057_CDS_1144 | -
rxn05339_c0: (3R)-3-Hydroxybutanoyl-[acyl-carrier protein]:NADP+ oxidoreductase | NADP + (R)-3-Hydroxybutanoyl-[acyl-carrier protein] <-> H+ + Acetoacetyl-ACP + NADPH | cytosol_0 | 2.3.1.86 | TBepi2057_CDS_1447 | -
rxn05350_c0: hexanoyl-[acyl-carrier protein]:malonyl-[acyl-carrier-protein] | H+ + Hexanoyl-ACP + Malonyl-acyl-carrierprotein- -> ACP + CO2 + 3-oxooctanoyl-acp | cytosol_0 | 2.3.1.86 | TBepi2057_CDS_1146 and TBepi2057_CDS_1144 | -
rxn05341_c0: (3R)-3-Hydroxyoctanoyl-[acyl-carrier-protein]:NADP+ oxidoreductase | (R)-3-Hydroxyoctanoyl-[acyl-carrier protein] + NADP <-> H+ + 3-oxooctanoyl-acp + NADPH | cytosol_0 | 2.3.1.86 | TBepi2057_CDS_1447 | -
rxn05345_c0: dodecanoyl-[acyl-carrier-protein]:malonyl-[acyl-carrier-protein] | H+ + Malonyl-acyl-carrierprotein- + Dodecanoyl-ACP -> ACP + CO2 + 3-oxotetradecanoyl-acp | cytosol_0 | 2.3.1.86 | TBepi2057_CDS_1146 and TBepi2057_CDS_1144 | -
rxn05342_c0: (3R)-3-Hydroxytetradecanoyl-[acyl-carrier-protein]:NADP+ | HMA + NADP <-> H+ + 3-oxotetradecanoyl-acp + NADPH | cytosol_0 | 2.3.1.86 | TBepi2057_CDS_1447 | -
rxn05348_c0: Decanoyl-[acyl-carrier protein]:malonyl-[acyl-carrier-protein] | Decanoyl-ACP + H+ + Malonyl-acyl-carrierprotein- -> 3-oxododecanoyl-acp + ACP + CO2 | cytosol_0 | 2.3.1.86 | TBepi2057_CDS_1146 and TBepi2057_CDS_1144 | -
rxn05340_c0: (3R)-3-Hydroxydodecanoyl-[acyl-carrier-protein]:NADP+ oxidoreductase | NADP + D-3-Hydroxydodecanoyl-[acp] <-> 3-oxododecanoyl-acp + H+ + NADPH | cytosol_0 | 2.3.1.86 | TBepi2057_CDS_1447 | -
rxn05344_c0: Tetradecanoyl-[acyl-carrier protein]:malonyl-[acyl-carrier-protein] | H+ + Malonyl-acyl-carrierprotein- + Myristoyl-ACP -> ACP + 3-oxohexadecanoyl-acp + CO2 | cytosol_0 | 2.3.1.86 | TBepi2057_CDS_1146 and TBepi2057_CDS_1144 | -
rxn05336_c0: (3R)-3-Hydroxypalmitoyl-[acyl-carrier-protein]:NADP+ oxidoreductase | R-3-hydroxypalmitoyl-acyl-carrierprotein- + NADP <-> 3-oxohexadecanoyl-acp + H+ + NADPH | cytosol_0 | 2.3.1.86 | TBepi2057_CDS_1447 | -
rxn05343_c0: Octanoyl-[acyl-carrier protein]:malonyl-[acyl-carrier-protein] | H+ + Malonyl-acyl-carrierprotein- + Octanoyl-ACP -> ACP + CO2 + 3-oxodecanoyl-acp | cytosol_0 | 2.3.1.86 | TBepi2057_CDS_1146 and TBepi2057_CDS_1144 | -
rxn05338_c0: (3R)-3-Hydroxydecanoyl-[acyl-carrier-protein]:NADP+ oxidoreductase | (R)-3-Hydroxydecanoyl-[acyl-carrier protein] + NADP <-> H+ + 3-oxodecanoyl-acp + NADPH | cytosol_0 | 2.3.1.86 | TBepi2057_CDS_1447 | -
rxn05324_c0: Dodecanoyl-[acyl-carrier protein]:malonyl-CoA | H+ + (2E)-Dodecenoyl-[acp] + NADH -> Dodecanoyl-ACP + NAD | cytosol_0 | 1.3.1.9 | TBepi2057_CDS_1446 | -
rxn05322_c0: Butyryl-[acyl-carrier protein]:malonyl-CoA | H+ + NADH + But-2-enoyl-[acyl-carrier protein] -> Butyryl-ACP + NAD | cytosol_0 | 1.3.1.9 | TBepi2057_CDS_1446 | -
rxn05325_c0: Octanoyl-[acyl-carrier protein]:malonyl-CoA | (2E)-Octenoyl-[acp] + H+ + NADH -> Octanoyl-ACP + NAD | cytosol_0 | 1.3.1.9 | TBepi2057_CDS_1446 | -
rxn05323_c0: Tetradecanoyl-[acyl-carrier protein]:malonyl-CoA | H+ + (2E)-Tetradecenoyl-[acp] + NADH -> NAD + Myristoyl-ACP | cytosol_0 | 1.3.1.9 | TBepi2057_CDS_1446 | -
rxn05326_c0: Hexanoyl-[acyl-carrier protein]:malonyl-CoA | H+ + NADH + (2E)-Hexenoyl-[acp] -> Hexanoyl-ACP + NAD | cytosol_0 | 1.3.1.9 | TBepi2057_CDS_1446 | -
rxn00947_c0: Palmitate:CoA ligase (AMP-forming) | H+ + ATP + Palmitate + CoA -> Palmitoyl-CoA + AMP + PPi | cytosol_0 | 6.2.1.3 | TBepi2057_CDS_980 or TBepi2057_CDS_981 | -
rxn05327_c0: Decanoyl-[acyl-carrier protein]:malonyl-CoA | (2E)-Decenoyl-[acp] + H+ + NADH -> Decanoyl-ACP + NAD | cytosol_0 | 1.3.1.9 | TBepi2057_CDS_1446 | -

Genes: TBepi2057_CDS_1446, TBepi2057_CDS_1447, TBepi2057_CDS_1146, TBepi2057_CDS_1144, TBepi2057_CDS_1147, TBepi2057_CDS_980, TBepi2057_CDS_981